GCA_900106755.1 (dienerlab/2026_strain_course): L-arabinose degradation I
Organism: an organism or community that the file does not name
4 reactions and 2 genes.

- L-Arabinose ⇌ L-Ribulose in the cytosol. L-Arabinose aldose-ketose-isomerase (EC 5.3.1.4), encoded by FNNN01000021_1_77. KEGG R01761; MetaNetX MNXR107160.
- beta-L-Arabinose ⇌ L-Ribulose in the cytosol. L-Arabinose aldose-ketose-isomerase (EC 5.3.1.4), encoded by FNNN01000021_1_77.
- alpha-L-Arabinose ⇌ L-Ribulose in the cytosol. L-Arabinose aldose-ketose-isomerase (EC 5.3.1.4), encoded by FNNN01000021_1_77.
- L-ribulose-5-phosphate ⇌ D-Xylulose5-phosphate in the cytosol. L-ribulose-5-phosphate 4-epimerase (EC 5.1.3.4), encoded by FNNN01000021_1_75. KEGG R05850; MetaNetX MNXR103434.

Genes: FNNN01000021_1_77, FNNN01000021_1_75